AGORA 1.03 Porphyromonas uenonis 60-3, a genome-scale metabolic model of Porphyromonas uenonis 60-3: subsystems with one or two reactions

Ascorbate and aldarate metabolism
1. 2-Dehydro-3-deoxy-L-arabinonate hydro-lyase (2DDPENTHL)
   2-Dehydro-3-deoxy-L-pentonate -> 2,5-Dioxopentanoate + H2O  (cytosol)
   Genes: g.2611.peg.1674
2. galactarate dehydratase (GALCTD), EC 4.2.1.42
   D-Galactarate -> 5-Dehydro-4-deoxy-D-glucarate + H2O  (cytosol)
   Genes: g.2611.peg.455

Tyrosine metabolism
1. 3, 4-Dihydroxyphenylethyleneglycol:NAD+ Oxidoreductase (34DHOXPEGOX), EC 1.1.1.1
   3,4-Dihydroxymandelaldehyde + H+ + NADH <-> 3,4-Dihydroxyphenylethyleneglycol + NAD+  (cytosol)
   Genes: g.2611.peg.671

Aminobenzoate degradation
1. 4 hydroxybenzoate carboxy lyase phenol forming (4HBZCL)
   4-hydroxybenzoate + H+ <-> CO2 + Phenol  (cytosol)
   Genes: g.2611.peg.683
2. 4-Nitrophenyl phosphate phosphohydrolase (4NTPPH2)
   4-nitrophenyl phosphate(2-) + H2O -> H+ + phosphate + 4-Hydroxynitrobenzene, p-Nitrophenol  (cytosol)
   Genes: g.2611.peg.201

beta-Alanine metabolism
1. Aminobutyraldehyde Dehydrogenase (ABUTD), EC 1.2.1.-, 1.2.1.19, 1.2.1.3
   4-Aminobutanal + H2O + NAD+ -> 4-Aminobutanoate + 2 H+ + NADH  (cytosol)
   Genes: g.2611.peg.996
2. Aspartate 1-Decarboxylase (ASP1DC), EC 4.1.1.11, 4.1.1.15
   L-aspartate(1-) + H+ -> beta-alanine + CO2  (cytosol)
   Genes: 596327.3.peg.120

Glutathione metabolism
1. Alanyl Aminopeptidase (Cys-Gly) (AMPTASECG), EC 3.4.11.1, 3.4.11.2, 3.4.11.23
   L-cysteinylglycine + H2O -> L-cysteine + Glycine  (cytosol)
   Genes: ((g.2611.peg.1)) or ((g.2611.peg.1474 or g.2611.peg.577))
2. glutathione disulfide reductase (GTHRD)
   2 Reduced glutathione + NADP+ <-> Oxidized glutathione + H+ + NADPH  (cytosol)
   Genes: unknown gene

Nucleotide sugar metabolism
1. Glucose-1-Phosphate Thymidylyltransferase (G1PTT), EC 2.7.7.24
   dTTP + D-Glucose 1-phosphate + H+ -> dTDP-glucose(2-) + Diphosphate  (cytosol)
   Genes: g.2611.peg.955
2. DTDPglucose 4, 6-Dehydratase (TDPGDH), EC 4.2.1.46
   dTDP-glucose(2-) -> dTDP-4-dehydro-6-deoxy-alpha-D-glucose(2-) + H2O  (cytosol)
   Genes: g.2611.peg.455

tRNA Charging
1. Glutamyl-tRNA synthetase (GLUTRS), EC 6.1.1, 6.1.1.17, 6.1.1.24
   ATP + L-glutamate(1-) + tRNA (Glu) -> AMP + L-Glutamyl-tRNA(Glu) + Diphosphate  (cytosol)
   Genes: g.2611.peg.1597

Tetrahydrobiopterin metabolism
1. GTP Cyclohydrolase I (GTPCI), EC 3.5.4.16
   GTP + H2O -> 7,8-dihydroneopterin 3-triphosphate(4-) + Formate + H+  (cytosol)
   Genes: 596327.3.peg.614

Miscellaneous
1. Carboxylic Acid Dissociation (H2CO3D)
   CO2 + H2O <-> H+ + Bicarbonate  (cytosol)
2. Inorganic Triphosphatase (PPA2), EC 3.6.1.25
   H2O + triphosphate(5-) -> H+ + phosphate + Diphosphate  (cytosol)

Unassigned
1. Oxaloacetate Decarboxylase (OAADC), EC 1.1.1.38, 1.1.1.40, 4.1.1.3
   H+ + Oxaloacetate -> CO2 + pyruvate  (cytosol)
   Genes: g.2611.peg.263

Oxidative phosphorylation
1. Inorganic Diphosphatase (PPA), EC 3.6.1.1
   H2O + Diphosphate -> H+ + 2 phosphate  (cytosol)

Others
1. NADPH protein-disulfide oxidoreductase (PRODTHLOX)
   NADP+ + Protein dithiol <-> H+ + NADPH + Protein disulfide  (cytosol)
   Genes: g.2611.peg.1176

Vitamin A metabolism
1. Retinol Dehydrogenase (All-Trans) (RDH1), EC 1.1.1.1, 1.1.1.105
   NAD+ + All-trans-Retinol <-> H+ + NADH + All-trans-Retinal  (cytosol)
   Genes: g.2611.peg.671

ROS detoxification
1. Superoxide Dismutase (SPODM), EC 1.15.1.1
   2 H+ + 2 superoxide -> Hydrogen peroxide + O2  (cytosol)
   Genes: g.2611.peg.479
2. hydrogen peroxide reductase (thioredoxin) (THIORDXi), EC 1.11.1.15, 1.11.1.16
   Hydrogen peroxide + Reduced thioredoxin -> 2 H2O + Oxidized thioredoxin  (cytosol)
   Genes: g.2611.peg.188 or g.2611.peg.40

Glyoxylate and dicarboxylate metabolism
1. L(+)-tartrate dehydratase (TARTD), EC 4.2.1.32
   L-tartrate -> H2O + Oxaloacetate  (cytosol)
   Genes: ((g.2611.peg.1511)) or ((g.2611.peg.1483))

Sulfur metabolism
1. Thioredoxin reductase (EC 1.8.1.9) (TRDRr)
   H+ + NADPH + Oxidized thioredoxin <-> NADP+ + Reduced thioredoxin  (cytosol)
   Genes: g.2611.peg.25

Bile acid synthesis
1. Alcohol Dehydrogenase Bile Acid Biosynthesis (r0739)
   NAD+ + 5beta-cholestane-3alpha,7alpha,26-triol <-> H+ + NADH + 3alpha,7alpha-dihydroxy-5beta-cholestan-26-al  (cytosol)
   Genes: g.2611.peg.671